# Cardiolipin Biosynthesis CL(12:0/i-16:0/i-17:0/a-25:0) (SMP0268712)

Organism: Mus musculus
Category: Metabolite Pathway / Metabolic

## Description
Cardiolipin (CL) is an important component of the inner mitochondrial membrane where it constitutes about 20% of the total lipid composition. It is essential for the optimal function of numerous enzymes that are involved in mitochondrial energy metabolism (Wikipedia). Cardiolipin biosynthesis occurs mainly in the mitochondria, but there also exists an alternative synthesis route for CDP-diacylglycerol that takes place in the endoplasmic reticulum. This second route may supplement this pathway. All membrane-localized enzymes are coloured dark green in the image. First, dihydroxyacetone phosphate (or glycerone phosphate) from glycolysis is used by the cytosolic enzyme glycerol-3-phosphate dehydrogenase [NAD(+)] to synthesize sn-glycerol 3-phosphate. Second, the mitochondrial outer membrane enzyme glycerol-3-phosphate acyltransferase esterifies an acyl-group to the sn-1 position of sn-glycerol 3-phosphate to form 1-acyl-sn-glycerol 3-phosphate (lysophosphatidic acid or LPA). Third, the enzyme 1-acyl-sn-glycerol-3-phosphate acyltransferase converts LPA into phosphatidic acid (PA or 1,2-diacyl-sn-glycerol 3-phosphate) by esterifying an acyl-group to the sn-2 position of the glycerol backbone. PA is then transferred to the inner mitochondrial membrane to continue cardiolipin synthesis. Fourth, magnesium-dependent phosphatidate cytidylyltransferase catalyzes the conversion of PA into CDP-diacylglycerol. Fifth, CDP-diacylglycerol--glycerol-3-phosphate 3-phosphatidyltransferase synthesizes phosphatidylglycerophosphate (PGP). Sixth, phosphatidylglycerophosphatase and protein-tyrosine phosphatase dephosphorylates PGP to form phosphatidylglycerol (PG). Last, cardiolipin synthase catalyzes the synthesis of cardiolipin by transferring a phosphatidyl group from a second CDP-diacylglycerol to PG. It requires a divalent metal cation cofactor.

## References
PMID 3027100, PMID 3755721, PMID 3015943, PMID 1721057, PMID 16682971, PMID 16141072